Fatty acid elongation in Lactobacillus sp. HMSC078F07
Subsystem of Lactobacillus sp. HMSC078F07 (Tjmoutinho/Lactobacillus), a genome-scale metabolic model of Lactobacillus sp. HMSC078F07. It holds 6 reactions and 1 gene.
The model file names no subsystems; reactions are grouped by the subsystem or pathway that their identifiers have in BiGG, VMH, KEGG or MetaCyc, so a group may be only a fragment of its pathway.

1. Hexanoyl-CoA:acetyl-CoA C-acyltransferase (rxn03248_c), EC 2.3.1.16
   Acetyl-CoA + Hexanoyl-CoA ⇌ CoA + 3-Oxooctanoyl-CoA  (cytosol)
   Genes: 1715181_._3_._peg_._1669

2. Octanoyl-CoA:acetyl-CoA C-acyltransferase (rxn02680_c), EC 2.3.1.16
   Acetyl-CoA + Octanoyl-CoA ⇌ CoA + 3-Oxodecanoyl-CoA  (cytosol)
   Genes: 1715181_._3_._peg_._1669

3. myristoyl-CoA:acetylCoA C-myristoyltransferase (rxn02804_c), EC 2.3.1.155, 2.3.1.16
   Acetyl-CoA + Myristoyl-CoA ⇌ CoA + 3-Oxopalmitoyl-CoA  (cytosol)
   Genes: 1715181_._3_._peg_._1669

4. Decanoyl-CoA:acetyl-CoA C-acyltransferase (rxn03243_c), EC 2.3.1.16
   Acetyl-CoA + Decanoyl-CoA ⇌ CoA + 3-Oxododecanoyl-CoA  (cytosol)
   Genes: 1715181_._3_._peg_._1669

5. butanoyl-CoA:acetyl-CoA C-butanoyltransferase (rxn00874_c), EC 2.3.1.16, 2.3.1.9
   Acetyl-CoA + Butyryl-CoA ⇌ CoA + 3-Oxohexanoyl-CoA  (cytosol)
   Genes: 1715181_._3_._peg_._1669 or 1715181_._3_._peg_._1669

6. Lauroyl-CoA:acetyl-CoA C-acyltransferase (rxn06510_c), EC 2.3.1.16
   Acetyl-CoA + Lauroyl-CoA ⇌ CoA + 3-Oxotetradecanoyl-CoA  (cytosol)
   Genes: 1715181_._3_._peg_._1669